Methane metabolism in Streptomyces coelicolor A3(2)
Subsystem of modelS_change_2_remove_GLUN_reaction_120917 (tjasakumelj/gem_sco), a genome-scale metabolic model of Streptomyces coelicolor A3(2). It holds 6 reactions and 5 genes.
The model file names no subsystems; reactions are grouped by the subsystem or pathway that their identifiers have in BiGG, VMH, KEGG or MetaCyc, so a group may be only a fragment of its pathway.

reaction | equation | compartment | EC | gene rule | PMID
FDH: formate dehydrogenase | NAD+ + Formate => NADH + CO2 | cytoplasm | 1.2.1.2 | SCO6561 | -
R09396: 4-hydroxyphenylpyruvate:5-amino-6-(D-ribitylamino)uracil 4-hydroxybenzyltransferase | H2O + 2 S-Adenosyl-L-methionine + 3-(4-Hydroxyphenyl)pyruvate + 4-(1-D-Ribitylamino)-5-aminouracil <=> 2 H+ + Ammonium + Oxalate + 2 5'-Deoxyadenosine + 2 L-Methionine + 7,8-Didemethyl-8-hydroxy-5-deazariboflavin | cytoplasm | - | SCO4429 | -
R09398: (2S)-lactyl-2-diphospho-5'-guanosine:7,8-didemethyl-8-hydroxy-5-deazariboflavin lactylphosphotransferase | 7,8-Didemethyl-8-hydroxy-5-deazariboflavin + (2S)-Lactyl-2-diphospho-5'-guanosine <=> 2 H+ + GMP + Coenzyme F420-0 | cytoplasm | - | SCO3036 | -
R09399: L-glutamate:coenzyme F420-0 ligase (GDP-forming) | L-Glutamate + GTP + Coenzyme F420-0 <=> Phosphate + GDP + Coenzyme F420-1 | cytoplasm | - | SCO3037 | -
R09400: L-glutamate:coenzyme F420-1 ligase (GDP-forming) | L-Glutamate + GTP + Coenzyme F420-1 <=> Phosphate + GDP + Coenzyme F420 | cytoplasm | - | SCO3037 | -
R09397: GTP:2-phospho-L-lactate guanylyltransferase | 2 H+ + GTP + (2S)-2-Phospholactate <=> Diphosphate + (2S)-Lactyl-2-diphospho-5'-guanosine | cytoplasm | - | SCO5557a | -